ecModel_batch (SysBioChalmers/EnzymeConstrained_humanModels): Estrogen metabolism (part 5 of 5)
Organism: Homo sapiens
878 reactions and 34 genes.

704. (reversible) (No9) (HMR_2071_REVNo9)
   2.0276e-07 prot_Q03013 [extracellular] + pmet_HMR_2071_REV [peroxisome] -> 2-hydroxyestrone-1-S-glutathione [peroxisome]
   Genes: GSTM4

705. (reversible) (No10) (HMR_2071_REVNo10)
   2.0276e-07 prot_O15217 [extracellular] + pmet_HMR_2071_REV [peroxisome] -> 2-hydroxyestrone-1-S-glutathione [peroxisome]
   Genes: GSTA4

706. (reversible) (No11) (HMR_2071_REVNo11)
   2.0276e-07 prot_Q9Y2Q3 [extracellular] + pmet_HMR_2071_REV [peroxisome] -> 2-hydroxyestrone-1-S-glutathione [peroxisome]
   Genes: GSTK1

707. (reversible) (No12) (HMR_2071_REVNo12)
   2.0276e-07 prot_P28161 [extracellular] + pmet_HMR_2071_REV [peroxisome] -> 2-hydroxyestrone-1-S-glutathione [peroxisome]
   Genes: GSTM2

708. (reversible) (No13) (HMR_2071_REVNo13)
   2.0276e-07 prot_P08263 [extracellular] + pmet_HMR_2071_REV [peroxisome] -> 2-hydroxyestrone-1-S-glutathione [peroxisome]
   Genes: GSTA1

709. (reversible) (No14) (HMR_2071_REVNo14)
   2.0276e-07 prot_P09210 [extracellular] + pmet_HMR_2071_REV [peroxisome] -> 2-hydroxyestrone-1-S-glutathione [peroxisome]
   Genes: GSTA2

710. (reversible) (arm) (arm_HMR_2075_REV)
   estrone-2,3-quinone + GSH -> pmet_HMR_2075_REV  (peroxisome)
   Genes: MGST1 or GSTO2 or MGST2 or GSTZ1 or GSTM1 or GSTM3 or MGST3 or GSTO1 or GSTM4 or GSTA4 or GSTT1 or GSTK1 or GSTM2 or GSTA1 or GSTA2

711. (reversible) (No1) (HMR_2075_REVNo1)
   2.0276e-07 prot_P10620 [extracellular] + pmet_HMR_2075_REV [peroxisome] -> 2-hydroxyestrone-4-S-glutathione [peroxisome]
   Genes: MGST1

712. (arm) (arm_HMR_2075)
   2-hydroxyestrone-4-S-glutathione -> pmet_HMR_2075  (peroxisome)
   Genes: MGST1 or GSTO2 or MGST2 or GSTZ1 or GSTM1 or GSTM3 or MGST3 or GSTO1 or GSTM4 or GSTA4 or GSTT1 or GSTK1 or GSTM2 or GSTA1 or GSTA2

713. (No1) (HMR_2075No1)
   2.8935e-08 prot_P10620 [extracellular] + pmet_HMR_2075 [peroxisome] -> estrone-2,3-quinone [peroxisome] + GSH [peroxisome]
   Genes: MGST1

714. (arm) (arm_HMR_2098)
   17beta-estradiol-3,4-quinone + GSH -> pmet_HMR_2098  (peroxisome)
   Genes: MGST1 or GSTO2 or MGST2 or GSTZ1 or GSTM1 or GSTM3 or MGST3 or GSTO1 or GSTM4 or GSTA4 or GSTT1 or GSTK1 or GSTM2 or GSTA1 or GSTA2

715. (No1) (HMR_2098No1)
   2.0276e-07 prot_P10620 [extracellular] + pmet_HMR_2098 [peroxisome] -> 4-hydroxy-17beta-estradiol-2-S-glutathione [peroxisome]
   Genes: MGST1

716. (reversible) (arm) (arm_HMR_2098_REV)
   4-hydroxy-17beta-estradiol-2-S-glutathione -> pmet_HMR_2098_REV  (peroxisome)
   Genes: MGST1 or GSTO2 or MGST2 or GSTZ1 or GSTM1 or GSTM3 or MGST3 or GSTO1 or GSTM4 or GSTA4 or GSTT1 or GSTK1 or GSTM2 or GSTA1 or GSTA2

717. (reversible) (No1) (HMR_2098_REVNo1)
   2.8935e-08 prot_P10620 [extracellular] + pmet_HMR_2098_REV [peroxisome] -> 17beta-estradiol-3,4-quinone [peroxisome] + GSH [peroxisome]
   Genes: MGST1

718. (arm) (arm_HMR_2109)
   17beta-estradiol-2,3-quinone + GSH -> pmet_HMR_2109  (peroxisome)
   Genes: MGST1 or GSTO2 or MGST2 or GSTZ1 or GSTM1 or GSTM3 or MGST3 or GSTO1 or GSTM4 or GSTA4 or GSTT1 or GSTK1 or GSTM2 or GSTA1 or GSTA2

719. (No1) (HMR_2109No1)
   2.0276e-07 prot_P10620 [extracellular] + pmet_HMR_2109 [peroxisome] -> 2-hydroxy-17beta-estradiol-4-S-glutathione [peroxisome]
   Genes: MGST1

720. (reversible) (arm) (arm_HMR_2109_REV)
   2-hydroxy-17beta-estradiol-4-S-glutathione -> pmet_HMR_2109_REV  (peroxisome)
   Genes: MGST1 or GSTO2 or MGST2 or GSTZ1 or GSTM1 or GSTM3 or MGST3 or GSTO1 or GSTM4 or GSTA4 or GSTT1 or GSTK1 or GSTM2 or GSTA1 or GSTA2

721. (reversible) (No1) (HMR_2109_REVNo1)
   2.8935e-08 prot_P10620 [extracellular] + pmet_HMR_2109_REV [peroxisome] -> 17beta-estradiol-2,3-quinone [peroxisome] + GSH [peroxisome]
   Genes: MGST1

722. (arm) (arm_HMR_2113)
   17beta-estradiol-2,3-quinone + GSH -> pmet_HMR_2113  (peroxisome)
   Genes: MGST1 or GSTO2 or MGST2 or GSTZ1 or GSTM1 or GSTM3 or MGST3 or GSTO1 or GSTM4 or GSTA4 or GSTT1 or GSTK1 or GSTM2 or GSTA1 or GSTA2

723. (No1) (HMR_2113No1)
   2.0276e-07 prot_P10620 [extracellular] + pmet_HMR_2113 [peroxisome] -> 2-hydroxy-17beta-estradiol-1-S-glutathione [peroxisome]
   Genes: MGST1

724. (reversible) (arm) (arm_HMR_2113_REV)
   2-hydroxy-17beta-estradiol-1-S-glutathione -> pmet_HMR_2113_REV  (peroxisome)
   Genes: MGST1 or GSTO2 or MGST2 or GSTZ1 or GSTM1 or GSTM3 or MGST3 or GSTO1 or GSTM4 or GSTA4 or GSTT1 or GSTK1 or GSTM2 or GSTA1 or GSTA2

725. (reversible) (No1) (HMR_2113_REVNo1)
   2.8935e-08 prot_P10620 [extracellular] + pmet_HMR_2113_REV [peroxisome] -> 17beta-estradiol-2,3-quinone [peroxisome] + GSH [peroxisome]
   Genes: MGST1

726. (reversible) (arm) (arm_HMR_2086_REV)
   estrone-3,4-quinone + GSH -> pmet_HMR_2086_REV  (peroxisome)
   Genes: MGST1 or GSTO2 or MGST2 or GSTZ1 or GSTM1 or GSTM3 or MGST3 or GSTO1 or GSTM4 or GSTA4 or GSTT1 or GSTK1 or GSTM2 or GSTA1 or GSTA2

727. (reversible) (No1) (HMR_2086_REVNo1)
   2.0276e-07 prot_P10620 [extracellular] + pmet_HMR_2086_REV [peroxisome] -> 4-hydroxyestrone-2-S-glutathione [peroxisome]
   Genes: MGST1

728. (arm) (arm_HMR_2086)
   4-hydroxyestrone-2-S-glutathione -> pmet_HMR_2086  (peroxisome)
   Genes: MGST1 or GSTO2 or MGST2 or GSTZ1 or GSTM1 or GSTM3 or MGST3 or GSTO1 or GSTM4 or GSTA4 or GSTT1 or GSTK1 or GSTM2 or GSTA1 or GSTA2

729. (No1) (HMR_2086No1)
   2.8935e-08 prot_P10620 [extracellular] + pmet_HMR_2086 [peroxisome] -> estrone-3,4-quinone [peroxisome] + GSH [peroxisome]
   Genes: MGST1

730. (No2) (HMR_2086No2)
   2.8935e-08 prot_Q9H4Y5 [extracellular] + pmet_HMR_2086 [peroxisome] -> estrone-3,4-quinone [peroxisome] + GSH [peroxisome]
   Genes: GSTO2

731. (No3) (HMR_2086No3)
   2.8935e-08 prot_Q99735 [extracellular] + pmet_HMR_2086 [peroxisome] -> estrone-3,4-quinone [peroxisome] + GSH [peroxisome]
   Genes: MGST2

732. (No4) (HMR_2086No4)
   2.8935e-08 prot_O43708 [extracellular] + pmet_HMR_2086 [peroxisome] -> estrone-3,4-quinone [peroxisome] + GSH [peroxisome]
   Genes: GSTZ1

733. (No5) (HMR_2086No5)
   2.8935e-08 prot_P09488 [extracellular] + pmet_HMR_2086 [peroxisome] -> estrone-3,4-quinone [peroxisome] + GSH [peroxisome]
   Genes: GSTM1

734. (No6) (HMR_2086No6)
   2.8935e-08 prot_P21266 [extracellular] + pmet_HMR_2086 [peroxisome] -> estrone-3,4-quinone [peroxisome] + GSH [peroxisome]
   Genes: GSTM3

735. (No7) (HMR_2086No7)
   2.8935e-08 prot_O14880 [extracellular] + pmet_HMR_2086 [peroxisome] -> estrone-3,4-quinone [peroxisome] + GSH [peroxisome]
   Genes: MGST3

736. (No8) (HMR_2086No8)
   2.8935e-08 prot_P78417 [extracellular] + pmet_HMR_2086 [peroxisome] -> estrone-3,4-quinone [peroxisome] + GSH [peroxisome]
   Genes: GSTO1

737. (No9) (HMR_2086No9)
   2.8935e-08 prot_Q03013 [extracellular] + pmet_HMR_2086 [peroxisome] -> estrone-3,4-quinone [peroxisome] + GSH [peroxisome]
   Genes: GSTM4

738. (No10) (HMR_2086No10)
   2.8935e-08 prot_O15217 [extracellular] + pmet_HMR_2086 [peroxisome] -> estrone-3,4-quinone [peroxisome] + GSH [peroxisome]
   Genes: GSTA4

739. (No11) (HMR_2086No11)
   2.8935e-08 prot_Q9Y2Q3 [extracellular] + pmet_HMR_2086 [peroxisome] -> estrone-3,4-quinone [peroxisome] + GSH [peroxisome]
   Genes: GSTK1

740. (No12) (HMR_2086No12)
   2.8935e-08 prot_P28161 [extracellular] + pmet_HMR_2086 [peroxisome] -> estrone-3,4-quinone [peroxisome] + GSH [peroxisome]
   Genes: GSTM2

741. (No13) (HMR_2086No13)
   2.8935e-08 prot_P08263 [extracellular] + pmet_HMR_2086 [peroxisome] -> estrone-3,4-quinone [peroxisome] + GSH [peroxisome]
   Genes: GSTA1

742. (No14) (HMR_2086No14)
   2.8935e-08 prot_P09210 [extracellular] + pmet_HMR_2086 [peroxisome] -> estrone-3,4-quinone [peroxisome] + GSH [peroxisome]
   Genes: GSTA2

743. (reversible) (No2) (HMR_2086_REVNo2)
   2.0276e-07 prot_Q9H4Y5 [extracellular] + pmet_HMR_2086_REV [peroxisome] -> 4-hydroxyestrone-2-S-glutathione [peroxisome]
   Genes: GSTO2

744. (reversible) (No3) (HMR_2086_REVNo3)
   2.0276e-07 prot_Q99735 [extracellular] + pmet_HMR_2086_REV [peroxisome] -> 4-hydroxyestrone-2-S-glutathione [peroxisome]
   Genes: MGST2

745. (reversible) (No4) (HMR_2086_REVNo4)
   2.0276e-07 prot_O43708 [extracellular] + pmet_HMR_2086_REV [peroxisome] -> 4-hydroxyestrone-2-S-glutathione [peroxisome]
   Genes: GSTZ1

746. (reversible) (No5) (HMR_2086_REVNo5)
   2.0276e-07 prot_P09488 [extracellular] + pmet_HMR_2086_REV [peroxisome] -> 4-hydroxyestrone-2-S-glutathione [peroxisome]
   Genes: GSTM1

747. (reversible) (No6) (HMR_2086_REVNo6)
   2.0276e-07 prot_P21266 [extracellular] + pmet_HMR_2086_REV [peroxisome] -> 4-hydroxyestrone-2-S-glutathione [peroxisome]
   Genes: GSTM3

748. (reversible) (No7) (HMR_2086_REVNo7)
   2.0276e-07 prot_O14880 [extracellular] + pmet_HMR_2086_REV [peroxisome] -> 4-hydroxyestrone-2-S-glutathione [peroxisome]
   Genes: MGST3

749. (reversible) (No8) (HMR_2086_REVNo8)
   2.0276e-07 prot_P78417 [extracellular] + pmet_HMR_2086_REV [peroxisome] -> 4-hydroxyestrone-2-S-glutathione [peroxisome]
   Genes: GSTO1

750. (reversible) (No9) (HMR_2086_REVNo9)
   2.0276e-07 prot_Q03013 [extracellular] + pmet_HMR_2086_REV [peroxisome] -> 4-hydroxyestrone-2-S-glutathione [peroxisome]
   Genes: GSTM4

751. (reversible) (No10) (HMR_2086_REVNo10)
   2.0276e-07 prot_O15217 [extracellular] + pmet_HMR_2086_REV [peroxisome] -> 4-hydroxyestrone-2-S-glutathione [peroxisome]
   Genes: GSTA4

752. (reversible) (No11) (HMR_2086_REVNo11)
   2.0276e-07 prot_Q9Y2Q3 [extracellular] + pmet_HMR_2086_REV [peroxisome] -> 4-hydroxyestrone-2-S-glutathione [peroxisome]
   Genes: GSTK1

753. (reversible) (No12) (HMR_2086_REVNo12)
   2.0276e-07 prot_P28161 [extracellular] + pmet_HMR_2086_REV [peroxisome] -> 4-hydroxyestrone-2-S-glutathione [peroxisome]
   Genes: GSTM2

754. (reversible) (No13) (HMR_2086_REVNo13)
   2.0276e-07 prot_P08263 [extracellular] + pmet_HMR_2086_REV [peroxisome] -> 4-hydroxyestrone-2-S-glutathione [peroxisome]
   Genes: GSTA1

755. (reversible) (No14) (HMR_2086_REVNo14)
   2.0276e-07 prot_P09210 [extracellular] + pmet_HMR_2086_REV [peroxisome] -> 4-hydroxyestrone-2-S-glutathione [peroxisome]
   Genes: GSTA2

756. (reversible) (No2) (HMR_2113_REVNo2)
   2.8935e-08 prot_Q9H4Y5 [extracellular] + pmet_HMR_2113_REV [peroxisome] -> 17beta-estradiol-2,3-quinone [peroxisome] + GSH [peroxisome]
   Genes: GSTO2

757. (reversible) (No3) (HMR_2113_REVNo3)
   2.8935e-08 prot_Q99735 [extracellular] + pmet_HMR_2113_REV [peroxisome] -> 17beta-estradiol-2,3-quinone [peroxisome] + GSH [peroxisome]
   Genes: MGST2

758. (reversible) (No4) (HMR_2113_REVNo4)
   2.8935e-08 prot_O43708 [extracellular] + pmet_HMR_2113_REV [peroxisome] -> 17beta-estradiol-2,3-quinone [peroxisome] + GSH [peroxisome]
   Genes: GSTZ1

759. (reversible) (No5) (HMR_2113_REVNo5)
   2.8935e-08 prot_P09488 [extracellular] + pmet_HMR_2113_REV [peroxisome] -> 17beta-estradiol-2,3-quinone [peroxisome] + GSH [peroxisome]
   Genes: GSTM1

760. (reversible) (No6) (HMR_2113_REVNo6)
   2.8935e-08 prot_P21266 [extracellular] + pmet_HMR_2113_REV [peroxisome] -> 17beta-estradiol-2,3-quinone [peroxisome] + GSH [peroxisome]
   Genes: GSTM3

761. (reversible) (No7) (HMR_2113_REVNo7)
   2.8935e-08 prot_O14880 [extracellular] + pmet_HMR_2113_REV [peroxisome] -> 17beta-estradiol-2,3-quinone [peroxisome] + GSH [peroxisome]
   Genes: MGST3

762. (reversible) (No8) (HMR_2113_REVNo8)
   2.8935e-08 prot_P78417 [extracellular] + pmet_HMR_2113_REV [peroxisome] -> 17beta-estradiol-2,3-quinone [peroxisome] + GSH [peroxisome]
   Genes: GSTO1

763. (reversible) (No9) (HMR_2113_REVNo9)
   2.8935e-08 prot_Q03013 [extracellular] + pmet_HMR_2113_REV [peroxisome] -> 17beta-estradiol-2,3-quinone [peroxisome] + GSH [peroxisome]
   Genes: GSTM4

764. (reversible) (No10) (HMR_2113_REVNo10)
   2.8935e-08 prot_O15217 [extracellular] + pmet_HMR_2113_REV [peroxisome] -> 17beta-estradiol-2,3-quinone [peroxisome] + GSH [peroxisome]
   Genes: GSTA4

765. (reversible) (No11) (HMR_2113_REVNo11)
   2.8935e-08 prot_Q9Y2Q3 [extracellular] + pmet_HMR_2113_REV [peroxisome] -> 17beta-estradiol-2,3-quinone [peroxisome] + GSH [peroxisome]
   Genes: GSTK1

766. (reversible) (No12) (HMR_2113_REVNo12)
   2.8935e-08 prot_P28161 [extracellular] + pmet_HMR_2113_REV [peroxisome] -> 17beta-estradiol-2,3-quinone [peroxisome] + GSH [peroxisome]
   Genes: GSTM2

767. (reversible) (No13) (HMR_2113_REVNo13)
   2.8935e-08 prot_P08263 [extracellular] + pmet_HMR_2113_REV [peroxisome] -> 17beta-estradiol-2,3-quinone [peroxisome] + GSH [peroxisome]
   Genes: GSTA1

768. (reversible) (No14) (HMR_2113_REVNo14)
   2.8935e-08 prot_P09210 [extracellular] + pmet_HMR_2113_REV [peroxisome] -> 17beta-estradiol-2,3-quinone [peroxisome] + GSH [peroxisome]
   Genes: GSTA2

769. (No2) (HMR_2113No2)
   2.0276e-07 prot_Q9H4Y5 [extracellular] + pmet_HMR_2113 [peroxisome] -> 2-hydroxy-17beta-estradiol-1-S-glutathione [peroxisome]
   Genes: GSTO2

770. (No3) (HMR_2113No3)
   2.0276e-07 prot_Q99735 [extracellular] + pmet_HMR_2113 [peroxisome] -> 2-hydroxy-17beta-estradiol-1-S-glutathione [peroxisome]
   Genes: MGST2

771. (No4) (HMR_2113No4)
   2.0276e-07 prot_O43708 [extracellular] + pmet_HMR_2113 [peroxisome] -> 2-hydroxy-17beta-estradiol-1-S-glutathione [peroxisome]
   Genes: GSTZ1

772. (No5) (HMR_2113No5)
   2.0276e-07 prot_P09488 [extracellular] + pmet_HMR_2113 [peroxisome] -> 2-hydroxy-17beta-estradiol-1-S-glutathione [peroxisome]
   Genes: GSTM1

773. (No6) (HMR_2113No6)
   2.0276e-07 prot_P21266 [extracellular] + pmet_HMR_2113 [peroxisome] -> 2-hydroxy-17beta-estradiol-1-S-glutathione [peroxisome]
   Genes: GSTM3

774. (No7) (HMR_2113No7)
   2.0276e-07 prot_O14880 [extracellular] + pmet_HMR_2113 [peroxisome] -> 2-hydroxy-17beta-estradiol-1-S-glutathione [peroxisome]
   Genes: MGST3

775. (No8) (HMR_2113No8)
   2.0276e-07 prot_P78417 [extracellular] + pmet_HMR_2113 [peroxisome] -> 2-hydroxy-17beta-estradiol-1-S-glutathione [peroxisome]
   Genes: GSTO1

776. (No9) (HMR_2113No9)
   2.0276e-07 prot_Q03013 [extracellular] + pmet_HMR_2113 [peroxisome] -> 2-hydroxy-17beta-estradiol-1-S-glutathione [peroxisome]
   Genes: GSTM4

777. (No10) (HMR_2113No10)
   2.0276e-07 prot_O15217 [extracellular] + pmet_HMR_2113 [peroxisome] -> 2-hydroxy-17beta-estradiol-1-S-glutathione [peroxisome]
   Genes: GSTA4

778. (No11) (HMR_2113No11)
   2.0276e-07 prot_Q9Y2Q3 [extracellular] + pmet_HMR_2113 [peroxisome] -> 2-hydroxy-17beta-estradiol-1-S-glutathione [peroxisome]
   Genes: GSTK1

779. (No12) (HMR_2113No12)
   2.0276e-07 prot_P28161 [extracellular] + pmet_HMR_2113 [peroxisome] -> 2-hydroxy-17beta-estradiol-1-S-glutathione [peroxisome]
   Genes: GSTM2

780. (No13) (HMR_2113No13)
   2.0276e-07 prot_P08263 [extracellular] + pmet_HMR_2113 [peroxisome] -> 2-hydroxy-17beta-estradiol-1-S-glutathione [peroxisome]
   Genes: GSTA1

781. (No14) (HMR_2113No14)
   2.0276e-07 prot_P09210 [extracellular] + pmet_HMR_2113 [peroxisome] -> 2-hydroxy-17beta-estradiol-1-S-glutathione [peroxisome]
   Genes: GSTA2

782. (reversible) (No2) (HMR_2109_REVNo2)
   2.8935e-08 prot_Q9H4Y5 [extracellular] + pmet_HMR_2109_REV [peroxisome] -> 17beta-estradiol-2,3-quinone [peroxisome] + GSH [peroxisome]
   Genes: GSTO2

783. (reversible) (No3) (HMR_2109_REVNo3)
   2.8935e-08 prot_Q99735 [extracellular] + pmet_HMR_2109_REV [peroxisome] -> 17beta-estradiol-2,3-quinone [peroxisome] + GSH [peroxisome]
   Genes: MGST2

784. (reversible) (No4) (HMR_2109_REVNo4)
   2.8935e-08 prot_O43708 [extracellular] + pmet_HMR_2109_REV [peroxisome] -> 17beta-estradiol-2,3-quinone [peroxisome] + GSH [peroxisome]
   Genes: GSTZ1

785. (reversible) (No5) (HMR_2109_REVNo5)
   2.8935e-08 prot_P09488 [extracellular] + pmet_HMR_2109_REV [peroxisome] -> 17beta-estradiol-2,3-quinone [peroxisome] + GSH [peroxisome]
   Genes: GSTM1

786. (reversible) (No6) (HMR_2109_REVNo6)
   2.8935e-08 prot_P21266 [extracellular] + pmet_HMR_2109_REV [peroxisome] -> 17beta-estradiol-2,3-quinone [peroxisome] + GSH [peroxisome]
   Genes: GSTM3

787. (reversible) (No7) (HMR_2109_REVNo7)
   2.8935e-08 prot_O14880 [extracellular] + pmet_HMR_2109_REV [peroxisome] -> 17beta-estradiol-2,3-quinone [peroxisome] + GSH [peroxisome]
   Genes: MGST3

788. (reversible) (No8) (HMR_2109_REVNo8)
   2.8935e-08 prot_P78417 [extracellular] + pmet_HMR_2109_REV [peroxisome] -> 17beta-estradiol-2,3-quinone [peroxisome] + GSH [peroxisome]
   Genes: GSTO1

789. (reversible) (No9) (HMR_2109_REVNo9)
   2.8935e-08 prot_Q03013 [extracellular] + pmet_HMR_2109_REV [peroxisome] -> 17beta-estradiol-2,3-quinone [peroxisome] + GSH [peroxisome]
   Genes: GSTM4

790. (reversible) (No10) (HMR_2109_REVNo10)
   2.8935e-08 prot_O15217 [extracellular] + pmet_HMR_2109_REV [peroxisome] -> 17beta-estradiol-2,3-quinone [peroxisome] + GSH [peroxisome]
   Genes: GSTA4

791. (reversible) (No11) (HMR_2109_REVNo11)
   2.8935e-08 prot_Q9Y2Q3 [extracellular] + pmet_HMR_2109_REV [peroxisome] -> 17beta-estradiol-2,3-quinone [peroxisome] + GSH [peroxisome]
   Genes: GSTK1

792. (reversible) (No12) (HMR_2109_REVNo12)
   2.8935e-08 prot_P28161 [extracellular] + pmet_HMR_2109_REV [peroxisome] -> 17beta-estradiol-2,3-quinone [peroxisome] + GSH [peroxisome]
   Genes: GSTM2

793. (reversible) (No13) (HMR_2109_REVNo13)
   2.8935e-08 prot_P08263 [extracellular] + pmet_HMR_2109_REV [peroxisome] -> 17beta-estradiol-2,3-quinone [peroxisome] + GSH [peroxisome]
   Genes: GSTA1

794. (reversible) (No14) (HMR_2109_REVNo14)
   2.8935e-08 prot_P09210 [extracellular] + pmet_HMR_2109_REV [peroxisome] -> 17beta-estradiol-2,3-quinone [peroxisome] + GSH [peroxisome]
   Genes: GSTA2

795. (No2) (HMR_2109No2)
   2.0276e-07 prot_Q9H4Y5 [extracellular] + pmet_HMR_2109 [peroxisome] -> 2-hydroxy-17beta-estradiol-4-S-glutathione [peroxisome]
   Genes: GSTO2

796. (No3) (HMR_2109No3)
   2.0276e-07 prot_Q99735 [extracellular] + pmet_HMR_2109 [peroxisome] -> 2-hydroxy-17beta-estradiol-4-S-glutathione [peroxisome]
   Genes: MGST2

797. (No4) (HMR_2109No4)
   2.0276e-07 prot_O43708 [extracellular] + pmet_HMR_2109 [peroxisome] -> 2-hydroxy-17beta-estradiol-4-S-glutathione [peroxisome]
   Genes: GSTZ1

798. (No5) (HMR_2109No5)
   2.0276e-07 prot_P09488 [extracellular] + pmet_HMR_2109 [peroxisome] -> 2-hydroxy-17beta-estradiol-4-S-glutathione [peroxisome]
   Genes: GSTM1

799. (No6) (HMR_2109No6)
   2.0276e-07 prot_P21266 [extracellular] + pmet_HMR_2109 [peroxisome] -> 2-hydroxy-17beta-estradiol-4-S-glutathione [peroxisome]
   Genes: GSTM3

800. (No7) (HMR_2109No7)
   2.0276e-07 prot_O14880 [extracellular] + pmet_HMR_2109 [peroxisome] -> 2-hydroxy-17beta-estradiol-4-S-glutathione [peroxisome]
   Genes: MGST3

801. (No8) (HMR_2109No8)
   2.0276e-07 prot_P78417 [extracellular] + pmet_HMR_2109 [peroxisome] -> 2-hydroxy-17beta-estradiol-4-S-glutathione [peroxisome]
   Genes: GSTO1

802. (No9) (HMR_2109No9)
   2.0276e-07 prot_Q03013 [extracellular] + pmet_HMR_2109 [peroxisome] -> 2-hydroxy-17beta-estradiol-4-S-glutathione [peroxisome]
   Genes: GSTM4

803. (No10) (HMR_2109No10)
   2.0276e-07 prot_O15217 [extracellular] + pmet_HMR_2109 [peroxisome] -> 2-hydroxy-17beta-estradiol-4-S-glutathione [peroxisome]
   Genes: GSTA4

804. (No11) (HMR_2109No11)
   2.0276e-07 prot_Q9Y2Q3 [extracellular] + pmet_HMR_2109 [peroxisome] -> 2-hydroxy-17beta-estradiol-4-S-glutathione [peroxisome]
   Genes: GSTK1

805. (No12) (HMR_2109No12)
   2.0276e-07 prot_P28161 [extracellular] + pmet_HMR_2109 [peroxisome] -> 2-hydroxy-17beta-estradiol-4-S-glutathione [peroxisome]
   Genes: GSTM2

806. (No13) (HMR_2109No13)
   2.0276e-07 prot_P08263 [extracellular] + pmet_HMR_2109 [peroxisome] -> 2-hydroxy-17beta-estradiol-4-S-glutathione [peroxisome]
   Genes: GSTA1

807. (No14) (HMR_2109No14)
   2.0276e-07 prot_P09210 [extracellular] + pmet_HMR_2109 [peroxisome] -> 2-hydroxy-17beta-estradiol-4-S-glutathione [peroxisome]
   Genes: GSTA2

808. (reversible) (No2) (HMR_2098_REVNo2)
   2.8935e-08 prot_Q9H4Y5 [extracellular] + pmet_HMR_2098_REV [peroxisome] -> 17beta-estradiol-3,4-quinone [peroxisome] + GSH [peroxisome]
   Genes: GSTO2

809. (reversible) (No3) (HMR_2098_REVNo3)
   2.8935e-08 prot_Q99735 [extracellular] + pmet_HMR_2098_REV [peroxisome] -> 17beta-estradiol-3,4-quinone [peroxisome] + GSH [peroxisome]
   Genes: MGST2

810. (reversible) (No4) (HMR_2098_REVNo4)
   2.8935e-08 prot_O43708 [extracellular] + pmet_HMR_2098_REV [peroxisome] -> 17beta-estradiol-3,4-quinone [peroxisome] + GSH [peroxisome]
   Genes: GSTZ1

811. (reversible) (No5) (HMR_2098_REVNo5)
   2.8935e-08 prot_P09488 [extracellular] + pmet_HMR_2098_REV [peroxisome] -> 17beta-estradiol-3,4-quinone [peroxisome] + GSH [peroxisome]
   Genes: GSTM1

812. (reversible) (No6) (HMR_2098_REVNo6)
   2.8935e-08 prot_P21266 [extracellular] + pmet_HMR_2098_REV [peroxisome] -> 17beta-estradiol-3,4-quinone [peroxisome] + GSH [peroxisome]
   Genes: GSTM3

813. (reversible) (No7) (HMR_2098_REVNo7)
   2.8935e-08 prot_O14880 [extracellular] + pmet_HMR_2098_REV [peroxisome] -> 17beta-estradiol-3,4-quinone [peroxisome] + GSH [peroxisome]
   Genes: MGST3

814. (reversible) (No8) (HMR_2098_REVNo8)
   2.8935e-08 prot_P78417 [extracellular] + pmet_HMR_2098_REV [peroxisome] -> 17beta-estradiol-3,4-quinone [peroxisome] + GSH [peroxisome]
   Genes: GSTO1

815. (reversible) (No9) (HMR_2098_REVNo9)
   2.8935e-08 prot_Q03013 [extracellular] + pmet_HMR_2098_REV [peroxisome] -> 17beta-estradiol-3,4-quinone [peroxisome] + GSH [peroxisome]
   Genes: GSTM4

816. (reversible) (No10) (HMR_2098_REVNo10)
   2.8935e-08 prot_O15217 [extracellular] + pmet_HMR_2098_REV [peroxisome] -> 17beta-estradiol-3,4-quinone [peroxisome] + GSH [peroxisome]
   Genes: GSTA4

817. (reversible) (No11) (HMR_2098_REVNo11)
   2.8935e-08 prot_Q9Y2Q3 [extracellular] + pmet_HMR_2098_REV [peroxisome] -> 17beta-estradiol-3,4-quinone [peroxisome] + GSH [peroxisome]
   Genes: GSTK1

818. (reversible) (No12) (HMR_2098_REVNo12)
   2.8935e-08 prot_P28161 [extracellular] + pmet_HMR_2098_REV [peroxisome] -> 17beta-estradiol-3,4-quinone [peroxisome] + GSH [peroxisome]
   Genes: GSTM2

819. (reversible) (No13) (HMR_2098_REVNo13)
   2.8935e-08 prot_P08263 [extracellular] + pmet_HMR_2098_REV [peroxisome] -> 17beta-estradiol-3,4-quinone [peroxisome] + GSH [peroxisome]
   Genes: GSTA1

820. (reversible) (No14) (HMR_2098_REVNo14)
   2.8935e-08 prot_P09210 [extracellular] + pmet_HMR_2098_REV [peroxisome] -> 17beta-estradiol-3,4-quinone [peroxisome] + GSH [peroxisome]
   Genes: GSTA2

821. (No2) (HMR_2098No2)
   2.0276e-07 prot_Q9H4Y5 [extracellular] + pmet_HMR_2098 [peroxisome] -> 4-hydroxy-17beta-estradiol-2-S-glutathione [peroxisome]
   Genes: GSTO2

822. (No3) (HMR_2098No3)
   2.0276e-07 prot_Q99735 [extracellular] + pmet_HMR_2098 [peroxisome] -> 4-hydroxy-17beta-estradiol-2-S-glutathione [peroxisome]
   Genes: MGST2

823. (No4) (HMR_2098No4)
   2.0276e-07 prot_O43708 [extracellular] + pmet_HMR_2098 [peroxisome] -> 4-hydroxy-17beta-estradiol-2-S-glutathione [peroxisome]
   Genes: GSTZ1

824. (No5) (HMR_2098No5)
   2.0276e-07 prot_P09488 [extracellular] + pmet_HMR_2098 [peroxisome] -> 4-hydroxy-17beta-estradiol-2-S-glutathione [peroxisome]
   Genes: GSTM1

825. (No6) (HMR_2098No6)
   2.0276e-07 prot_P21266 [extracellular] + pmet_HMR_2098 [peroxisome] -> 4-hydroxy-17beta-estradiol-2-S-glutathione [peroxisome]
   Genes: GSTM3

826. (No7) (HMR_2098No7)
   2.0276e-07 prot_O14880 [extracellular] + pmet_HMR_2098 [peroxisome] -> 4-hydroxy-17beta-estradiol-2-S-glutathione [peroxisome]
   Genes: MGST3

827. (No8) (HMR_2098No8)
   2.0276e-07 prot_P78417 [extracellular] + pmet_HMR_2098 [peroxisome] -> 4-hydroxy-17beta-estradiol-2-S-glutathione [peroxisome]
   Genes: GSTO1

828. (No9) (HMR_2098No9)
   2.0276e-07 prot_Q03013 [extracellular] + pmet_HMR_2098 [peroxisome] -> 4-hydroxy-17beta-estradiol-2-S-glutathione [peroxisome]
   Genes: GSTM4

829. (No10) (HMR_2098No10)
   2.0276e-07 prot_O15217 [extracellular] + pmet_HMR_2098 [peroxisome] -> 4-hydroxy-17beta-estradiol-2-S-glutathione [peroxisome]
   Genes: GSTA4

830. (No11) (HMR_2098No11)
   2.0276e-07 prot_Q9Y2Q3 [extracellular] + pmet_HMR_2098 [peroxisome] -> 4-hydroxy-17beta-estradiol-2-S-glutathione [peroxisome]
   Genes: GSTK1

831. (No12) (HMR_2098No12)
   2.0276e-07 prot_P28161 [extracellular] + pmet_HMR_2098 [peroxisome] -> 4-hydroxy-17beta-estradiol-2-S-glutathione [peroxisome]
   Genes: GSTM2

832. (No13) (HMR_2098No13)
   2.0276e-07 prot_P08263 [extracellular] + pmet_HMR_2098 [peroxisome] -> 4-hydroxy-17beta-estradiol-2-S-glutathione [peroxisome]
   Genes: GSTA1

833. (No14) (HMR_2098No14)
   2.0276e-07 prot_P09210 [extracellular] + pmet_HMR_2098 [peroxisome] -> 4-hydroxy-17beta-estradiol-2-S-glutathione [peroxisome]
   Genes: GSTA2

834. (No2) (HMR_2075No2)
   2.8935e-08 prot_Q9H4Y5 [extracellular] + pmet_HMR_2075 [peroxisome] -> estrone-2,3-quinone [peroxisome] + GSH [peroxisome]
   Genes: GSTO2

835. (No3) (HMR_2075No3)
   2.8935e-08 prot_Q99735 [extracellular] + pmet_HMR_2075 [peroxisome] -> estrone-2,3-quinone [peroxisome] + GSH [peroxisome]
   Genes: MGST2

836. (No4) (HMR_2075No4)
   2.8935e-08 prot_O43708 [extracellular] + pmet_HMR_2075 [peroxisome] -> estrone-2,3-quinone [peroxisome] + GSH [peroxisome]
   Genes: GSTZ1

837. (No5) (HMR_2075No5)
   2.8935e-08 prot_P09488 [extracellular] + pmet_HMR_2075 [peroxisome] -> estrone-2,3-quinone [peroxisome] + GSH [peroxisome]
   Genes: GSTM1

838. (No6) (HMR_2075No6)
   2.8935e-08 prot_P21266 [extracellular] + pmet_HMR_2075 [peroxisome] -> estrone-2,3-quinone [peroxisome] + GSH [peroxisome]
   Genes: GSTM3

839. (No7) (HMR_2075No7)
   2.8935e-08 prot_O14880 [extracellular] + pmet_HMR_2075 [peroxisome] -> estrone-2,3-quinone [peroxisome] + GSH [peroxisome]
   Genes: MGST3

840. (No8) (HMR_2075No8)
   2.8935e-08 prot_P78417 [extracellular] + pmet_HMR_2075 [peroxisome] -> estrone-2,3-quinone [peroxisome] + GSH [peroxisome]
   Genes: GSTO1

841. (No9) (HMR_2075No9)
   2.8935e-08 prot_Q03013 [extracellular] + pmet_HMR_2075 [peroxisome] -> estrone-2,3-quinone [peroxisome] + GSH [peroxisome]
   Genes: GSTM4

842. (No10) (HMR_2075No10)
   2.8935e-08 prot_O15217 [extracellular] + pmet_HMR_2075 [peroxisome] -> estrone-2,3-quinone [peroxisome] + GSH [peroxisome]
   Genes: GSTA4

843. (No11) (HMR_2075No11)
   2.8935e-08 prot_Q9Y2Q3 [extracellular] + pmet_HMR_2075 [peroxisome] -> estrone-2,3-quinone [peroxisome] + GSH [peroxisome]
   Genes: GSTK1

844. (No12) (HMR_2075No12)
   2.8935e-08 prot_P28161 [extracellular] + pmet_HMR_2075 [peroxisome] -> estrone-2,3-quinone [peroxisome] + GSH [peroxisome]
   Genes: GSTM2

845. (No13) (HMR_2075No13)
   2.8935e-08 prot_P08263 [extracellular] + pmet_HMR_2075 [peroxisome] -> estrone-2,3-quinone [peroxisome] + GSH [peroxisome]
   Genes: GSTA1

846. (No14) (HMR_2075No14)
   2.8935e-08 prot_P09210 [extracellular] + pmet_HMR_2075 [peroxisome] -> estrone-2,3-quinone [peroxisome] + GSH [peroxisome]
   Genes: GSTA2

847. (reversible) (No2) (HMR_2075_REVNo2)
   2.0276e-07 prot_Q9H4Y5 [extracellular] + pmet_HMR_2075_REV [peroxisome] -> 2-hydroxyestrone-4-S-glutathione [peroxisome]
   Genes: GSTO2

848. (reversible) (No3) (HMR_2075_REVNo3)
   2.0276e-07 prot_Q99735 [extracellular] + pmet_HMR_2075_REV [peroxisome] -> 2-hydroxyestrone-4-S-glutathione [peroxisome]
   Genes: MGST2

849. (reversible) (No4) (HMR_2075_REVNo4)
   2.0276e-07 prot_O43708 [extracellular] + pmet_HMR_2075_REV [peroxisome] -> 2-hydroxyestrone-4-S-glutathione [peroxisome]
   Genes: GSTZ1

850. (reversible) (No5) (HMR_2075_REVNo5)
   2.0276e-07 prot_P09488 [extracellular] + pmet_HMR_2075_REV [peroxisome] -> 2-hydroxyestrone-4-S-glutathione [peroxisome]
   Genes: GSTM1

851. (reversible) (No6) (HMR_2075_REVNo6)
   2.0276e-07 prot_P21266 [extracellular] + pmet_HMR_2075_REV [peroxisome] -> 2-hydroxyestrone-4-S-glutathione [peroxisome]
   Genes: GSTM3

852. (reversible) (No7) (HMR_2075_REVNo7)
   2.0276e-07 prot_O14880 [extracellular] + pmet_HMR_2075_REV [peroxisome] -> 2-hydroxyestrone-4-S-glutathione [peroxisome]
   Genes: MGST3

853. (reversible) (No8) (HMR_2075_REVNo8)
   2.0276e-07 prot_P78417 [extracellular] + pmet_HMR_2075_REV [peroxisome] -> 2-hydroxyestrone-4-S-glutathione [peroxisome]
   Genes: GSTO1

854. (reversible) (No9) (HMR_2075_REVNo9)
   2.0276e-07 prot_Q03013 [extracellular] + pmet_HMR_2075_REV [peroxisome] -> 2-hydroxyestrone-4-S-glutathione [peroxisome]
   Genes: GSTM4

855. (reversible) (No10) (HMR_2075_REVNo10)
   2.0276e-07 prot_O15217 [extracellular] + pmet_HMR_2075_REV [peroxisome] -> 2-hydroxyestrone-4-S-glutathione [peroxisome]
   Genes: GSTA4

856. (reversible) (No11) (HMR_2075_REVNo11)
   2.0276e-07 prot_Q9Y2Q3 [extracellular] + pmet_HMR_2075_REV [peroxisome] -> 2-hydroxyestrone-4-S-glutathione [peroxisome]
   Genes: GSTK1

857. (reversible) (No12) (HMR_2075_REVNo12)
   2.0276e-07 prot_P28161 [extracellular] + pmet_HMR_2075_REV [peroxisome] -> 2-hydroxyestrone-4-S-glutathione [peroxisome]
   Genes: GSTM2

858. (reversible) (No13) (HMR_2075_REVNo13)
   2.0276e-07 prot_P08263 [extracellular] + pmet_HMR_2075_REV [peroxisome] -> 2-hydroxyestrone-4-S-glutathione [peroxisome]
   Genes: GSTA1

859. (reversible) (No14) (HMR_2075_REVNo14)
   2.0276e-07 prot_P09210 [extracellular] + pmet_HMR_2075_REV [peroxisome] -> 2-hydroxyestrone-4-S-glutathione [peroxisome]
   Genes: GSTA2

860. (No2) (HMR_2071No2)
   2.8935e-08 prot_Q9H4Y5 [extracellular] + pmet_HMR_2071 [peroxisome] -> estrone-2,3-quinone [peroxisome] + GSH [peroxisome]
   Genes: GSTO2

861. (No3) (HMR_2071No3)
   2.8935e-08 prot_Q99735 [extracellular] + pmet_HMR_2071 [peroxisome] -> estrone-2,3-quinone [peroxisome] + GSH [peroxisome]
   Genes: MGST2

862. (No4) (HMR_2071No4)
   2.8935e-08 prot_O43708 [extracellular] + pmet_HMR_2071 [peroxisome] -> estrone-2,3-quinone [peroxisome] + GSH [peroxisome]
   Genes: GSTZ1

863. (No5) (HMR_2071No5)
   2.8935e-08 prot_P09488 [extracellular] + pmet_HMR_2071 [peroxisome] -> estrone-2,3-quinone [peroxisome] + GSH [peroxisome]
   Genes: GSTM1

864. (No6) (HMR_2071No6)
   2.8935e-08 prot_P21266 [extracellular] + pmet_HMR_2071 [peroxisome] -> estrone-2,3-quinone [peroxisome] + GSH [peroxisome]
   Genes: GSTM3

865. (No7) (HMR_2071No7)
   2.8935e-08 prot_O14880 [extracellular] + pmet_HMR_2071 [peroxisome] -> estrone-2,3-quinone [peroxisome] + GSH [peroxisome]
   Genes: MGST3

866. (No8) (HMR_2071No8)
   2.8935e-08 prot_P78417 [extracellular] + pmet_HMR_2071 [peroxisome] -> estrone-2,3-quinone [peroxisome] + GSH [peroxisome]
   Genes: GSTO1

867. (No9) (HMR_2071No9)
   2.8935e-08 prot_Q03013 [extracellular] + pmet_HMR_2071 [peroxisome] -> estrone-2,3-quinone [peroxisome] + GSH [peroxisome]
   Genes: GSTM4

868. (No10) (HMR_2071No10)
   2.8935e-08 prot_O15217 [extracellular] + pmet_HMR_2071 [peroxisome] -> estrone-2,3-quinone [peroxisome] + GSH [peroxisome]
   Genes: GSTA4

869. (No11) (HMR_2071No11)
   2.8935e-08 prot_Q9Y2Q3 [extracellular] + pmet_HMR_2071 [peroxisome] -> estrone-2,3-quinone [peroxisome] + GSH [peroxisome]
   Genes: GSTK1

870. (No12) (HMR_2071No12)
   2.8935e-08 prot_P28161 [extracellular] + pmet_HMR_2071 [peroxisome] -> estrone-2,3-quinone [peroxisome] + GSH [peroxisome]
   Genes: GSTM2

871. (No13) (HMR_2071No13)
   2.8935e-08 prot_P08263 [extracellular] + pmet_HMR_2071 [peroxisome] -> estrone-2,3-quinone [peroxisome] + GSH [peroxisome]
   Genes: GSTA1

872. (No14) (HMR_2071No14)
   2.8935e-08 prot_P09210 [extracellular] + pmet_HMR_2071 [peroxisome] -> estrone-2,3-quinone [peroxisome] + GSH [peroxisome]
   Genes: GSTA2

873. (No1) (HMR_2078No1)
   4-hydroxyestrone [endoplasmic reticulum] + H2O2 [endoplasmic reticulum] + 2.9026e-07 prot_P30041 [extracellular] -> estrone-3,4-semiquinone [endoplasmic reticulum] + 2 H+ [endoplasmic reticulum] + H2O [endoplasmic reticulum]
   Genes: PRDX6

874. (reversible) (No1) (HMR_2078_REVNo1)
   estrone-3,4-semiquinone [endoplasmic reticulum] + 2 H+ [endoplasmic reticulum] + H2O [endoplasmic reticulum] + 1.3275e-08 prot_P30041 [extracellular] -> 4-hydroxyestrone [endoplasmic reticulum] + H2O2 [endoplasmic reticulum]
   Genes: PRDX6

875. (No1) (HMR_2089No1)
   17beta-estradiol-3,4-semiquinone [lysosome] + 2 H2O [lysosome] + 1.3275e-08 prot_P30041 [extracellular] -> 4-hydroxy-17beta-estradiol [lysosome] + H2O2 [lysosome]
   Genes: PRDX6

876. (reversible) (No1) (HMR_2089_REVNo1)
   4-hydroxy-17beta-estradiol [lysosome] + H2O2 [lysosome] + 2.9026e-07 prot_P30041 [extracellular] -> 17beta-estradiol-3,4-semiquinone [lysosome] + 2 H2O [lysosome]
   Genes: PRDX6

877. (No1) (HMR_2100No1)
   17beta-estradiol-2,3-semiquinone [lysosome] + 2 H+ [lysosome] + H2O [lysosome] + 1.3275e-08 prot_P30041 [extracellular] -> 2-hydroxyestradiol-17beta [lysosome] + H2O2 [lysosome]
   Genes: PRDX6

878. (reversible) (No1) (HMR_2100_REVNo1)
   2-hydroxyestradiol-17beta [lysosome] + H2O2 [lysosome] + 2.9026e-07 prot_P30041 [extracellular] -> 17beta-estradiol-2,3-semiquinone [lysosome] + 2 H+ [lysosome] + H2O [lysosome]
   Genes: PRDX6